GCF_022693575.1 (pascalaldo/bigg_models_data): Oxidative Phosphorylation
Organism: an organism or community that the file does not name
8 reactions and 17 genes.
The model file names no subsystems; reactions are grouped by the subsystem or pathway that their identifiers have in BiGG, VMH, KEGG or MetaCyc, so a group may be only a fragment of its pathway.

1. ATP synthase (four protons for one ATP) (periplasm), EC 3.6.3.14
   ADP [cytosol] + 4 H+ [periplasm] + Phosphate [cytosol] <=> ATP [cytosol] + H2O [cytosol] + 3 H+ [cytosol]
   Genes: CLOINNGCF_022693575_02015 or (CLOINNGCF_022693575_02015 and CLOINNGCF_022693575_02020)

2. Calcium transport via ABC system, EC 3.6.3.8
   ATP [cytosol] + Calcium [extracellular space] + H2O [cytosol] => ADP [cytosol] + Calcium [cytosol] + H+ [cytosol] + Phosphate [cytosol]
   Genes: CLOINNGCF_022693575_05285 or CLOINNGCF_022693575_06200

3. Nitrate reductase (Ubiquinol-8)
   2 H+ [cytosol] + Nitrate [cytosol] + Ubiquinol-8 [cytosol] => H2O [cytosol] + 2 H+ [extracellular space] + Nitrite [cytosol] + Ubiquinone-8 [cytosol]

4. Nitrite Reductase (NADH), EC 1.7.1.15, 1.7.1.4
   5 H+ + 3 NADH + Nitrite => 2 H2O + 3 NAD+ + Ammonium  (cytosol)
   Genes: CLOINNGCF_022693575_17965 or CLOINNGCF_022693575_18295

5. Quinol monooxygenase (Ubiquinol-8)
   2 O2 + Ubiquinol-8 => 2 H+ + 2 Superoxide anion + Ubiquinone-8  (cytosol)

6. Thioredoxin reductase (NADPH), EC 1.6.4.5, 1.8.1.9
   H+ + NADPH + Oxidized thioredoxin => NADP+ + Reduced thioredoxin  (cytosol)
   Genes: CLOINNGCF_022693575_05705 or CLOINNGCF_022693575_06335 or CLOINNGCF_022693575_06535 or CLOINNGCF_022693575_08195 or CLOINNGCF_022693575_10185 or CLOINNGCF_022693575_10190 or CLOINNGCF_022693575_14090 or CLOINNGCF_022693575_17140 or CLOINNGCF_022693575_17145

7. Cytochrome oxidase bd (menaquinol-8: 2 protons) (periplasm)
   2 H+ [cytosol] + Menaquinol 8 [cytosol] + 0.5 O2 [cytosol] => H2O [cytosol] + 2 H+ [periplasm] + Menaquinone 8 [cytosol]
   Genes: CLOINNGCF_022693575_02260

8. NADPH Quinone Reductase (Menaquinone-8)
   H+ + Menaquinone 8 + NADPH => Menaquinol 8 + NADP+  (cytosol)
   Genes: CLOINNGCF_022693575_13710

Genes: CLOINNGCF_022693575_02015, CLOINNGCF_022693575_02020, CLOINNGCF_022693575_05285, CLOINNGCF_022693575_06200, CLOINNGCF_022693575_02260, CLOINNGCF_022693575_13710, CLOINNGCF_022693575_17965, CLOINNGCF_022693575_18295, CLOINNGCF_022693575_05705, CLOINNGCF_022693575_06335, CLOINNGCF_022693575_06535, CLOINNGCF_022693575_08195, CLOINNGCF_022693575_10185, CLOINNGCF_022693575_10190, CLOINNGCF_022693575_14090, CLOINNGCF_022693575_17140, CLOINNGCF_022693575_17145